iCHO3K_cho_prod_generic_unblocked (LewisLabUCSD/iCHO3K): Reactions with no subsystem (part 4 of 6)
Organism: an organism or community that the file does not name
983 reactions and 1267 genes.

- 42 l-alanine + 44 l-argininium(1+) + 25 l-asparagine + 35 l-aspartate(1-) + 2488 atp c10h12n5o13p3 + 26 l-cysteine + 26 l-glutamine + 51 l-glutamate(1-) + 49 glycine + 2488 h2o + 13 l-histidine + 22 l-isoleucine + 51 l-leucine + 29 l-lysinium(1+) + 9 l-methionine + 21 l-phenylalanine + 33 l-proline + 38 l-serine + 36 l-threonine + 14 l-tryptophan + 21 l-tyrosine + 37 l-valine => prothrombin + 1866 adp c10h12n5o10p2 + 622 amp c10h12n5o7p + 1866 phosphate + 622 diphosphate in the cytosol. Prothrombin Protein Assembly, encoded by 100754947.
- prothrombin + 311 atp c10h12n5o13p3 + 311 h2o => 311 adp c10h12n5o10p2 + 42 l-alanine + 44 l-argininium(1+) + 25 l-asparagine + 35 l-aspartate(1-) + 26 l-cysteine + 26 l-glutamine + 51 l-glutamate(1-) + 49 glycine + 13 l-histidine + 22 l-isoleucine + 51 l-leucine + 29 l-lysinium(1+) + 9 l-methionine + 21 l-phenylalanine + 311 phosphate + 33 l-proline + 38 l-serine + 36 l-threonine + 14 l-tryptophan + 21 l-tyrosine + 37 l-valine in the cytosol. Protein Degradation, no gene assigned.
- 61 l-alanine + 27 l-argininium(1+) + 34 l-asparagine + 45 l-aspartate(1-) + 2792 atp c10h12n5o13p3 + 40 l-cysteine + 17 l-glutamine + 42 l-glutamate(1-) + 52 glycine + 2792 h2o + 19 l-histidine + 15 l-isoleucine + 65 l-leucine + 58 l-lysinium(1+) + 10 l-methionine + 28 l-phenylalanine + 32 l-proline + 41 l-serine + 30 l-threonine + 8 l-tryptophan + 26 l-tyrosine + 48 l-valine => apotransferin + 2094 adp c10h12n5o10p2 + 698 amp c10h12n5o7p + 2094 phosphate + 698 diphosphate in the cytosol. T9 Protein Assembly, encoded by 100689395.
- apotransferin + 349 atp c10h12n5o13p3 + 349 h2o => 349 adp c10h12n5o10p2 + 61 l-alanine + 27 l-argininium(1+) + 34 l-asparagine + 45 l-aspartate(1-) + 40 l-cysteine + 17 l-glutamine + 42 l-glutamate(1-) + 52 glycine + 19 l-histidine + 15 l-isoleucine + 65 l-leucine + 58 l-lysinium(1+) + 10 l-methionine + 28 l-phenylalanine + 349 phosphate + 32 l-proline + 41 l-serine + 30 l-threonine + 8 l-tryptophan + 26 l-tyrosine + 48 l-valine in the cytosol. Protein Degradation, no gene assigned.
- 39 l-alanine + 34 l-argininium(1+) + l-asparagine + 11 l-aspartate(1-) + 1268 atp c10h12n5o13p3 + 2 l-cysteine + 32 l-glutamine + 40 l-glutamate(1-) + 18 glycine + 1268 h2o + 2 l-histidine + 2 l-isoleucine + 41 l-leucine + 13 l-lysinium(1+) + 8 l-methionine + 4 l-phenylalanine + 8 l-proline + 14 l-serine + 12 l-threonine + 8 l-tryptophan + 4 l-tyrosine + 24 l-valine => apoe + 951 adp c10h12n5o10p2 + 317 amp c10h12n5o7p + 951 phosphate + 317 diphosphate in the cytosol. Apo-E Protein Assembly, encoded by 100773810.
- apoe + 158 atp c10h12n5o13p3 + 158 h2o => 158 adp c10h12n5o10p2 + 39 l-alanine + 34 l-argininium(1+) + l-asparagine + 11 l-aspartate(1-) + 2 l-cysteine + 32 l-glutamine + 40 l-glutamate(1-) + 18 glycine + 2 l-histidine + 2 l-isoleucine + 41 l-leucine + 13 l-lysinium(1+) + 8 l-methionine + 4 l-phenylalanine + 158 phosphate + 8 l-proline + 14 l-serine + 12 l-threonine + 8 l-tryptophan + 4 l-tyrosine + 24 l-valine in the cytosol. Protein Degradation, no gene assigned.
- 22 l-alanine + 12 l-argininium(1+) + 12 l-asparagine + 26 l-aspartate(1-) + 1400 atp c10h12n5o13p3 + 6 l-cysteine + 14 l-glutamine + 15 l-glutamate(1-) + 18 glycine + 1400 h2o + 9 l-histidine + 12 l-isoleucine + 39 l-leucine + 18 l-lysinium(1+) + 8 l-methionine + 20 l-phenylalanine + 15 l-proline + 31 l-serine + 25 l-threonine + 7 l-tryptophan + 13 l-tyrosine + 28 l-valine => 1050 adp c10h12n5o10p2 + 350 amp c10h12n5o7p + primed glycogenin (glycogenin-8[1,4-glc]) + 1050 phosphate + 350 diphosphate in the cytosol. Glycogenin Protein Assembly, encoded by 100751671.
- NADH + o2 + H+ + l-argininium(1+) <=> h2o + NAD+ + n-(omega)-hydroxyarginine in the cytosol. GAUGE-R10107, no gene assigned.
- 2 n-(omega)-hydroxyarginine + o2 <=> 2 l-citrulline + 2 nitric oxide in the cytosol. N-(omega)-Hydroxyarginine,NADPH:oxygen oxidoreductase (nitric-oxide-forming), encoded by 100752211 or 103158988 or 100773531.
- l-aspartate(1-) + h2o + o2 => hydrogen peroxide + ammonium + oxaloacetate in the cytosol. L-Aspartate oxidase, encoded by 100753207 or 100773063.
- l-aspartate(1-) => fumarate + ammonium in the cytosol. Aspartate Ammonia-Lyase, no gene assigned.
- l-aspartate(1-) + carbamoyl phosphate <=> n-carbamoyl-l-aspartate + H+ + phosphate in the cytosol. aspartate carbamoyltransferase (reversible), encoded by 100689232.
- l-aspartate(1-) + h2o + NADP+ => H+ + NADPH + ammonium + oxaloacetate in the cytosol. Aspartate dehydrogenase, encoded by 100755598.
- glycine + phenylacetyl-coa => CoA + phenylacetylglycine + H+ in the cytosol. Glycine N-Acyltransferase, encoded by 100774725.
- h2o + l-prolinylglycine <=> glycine + l-proline in the cytosol. hydrolysis of glycylproline in the small intestine for cellular uptake, encoded by 100770474.
- 2-oxoglutarate + o2 + l-proline => trans 4 hydroxy l proline c5h9no3 + co2 + succinate in the cytosol. L-Proline, 2-Oxoglutarate:Oxygen Oxidoreductase (4-Hydroxylating), encoded by 100760683 or 100757890 or 100766769.
- NAD+ + trans 4 hydroxy l proline c5h9no3 <=> 2 H+ + NADH + l 1 pyrroline 3 hydroxy 5 carboxylate c5h6no3 in the cytosol. trans-4-Hydroxy-L-proline:NAD+ 5-oxidoreductase Arginine and proline metabolism EC:1.5.1.2, encoded by 100751666 or 100767919.
- 2 h2o + NAD+ + l 1 pyrroline 3 hydroxy 5 carboxylate c5h6no3 <=> NADH + H+ + erythro-4-hydroxy-l-glutamate(1-) in the cytosol. GapFill-R04444, encoded by 100764994.
- 2 h2o + NADP+ + l 1 pyrroline 3 hydroxy 5 carboxylate c5h6no3 <=> NADPH + H+ + erythro-4-hydroxy-l-glutamate(1-) in the cytosol. GapFill-R04445, encoded by 100764994.
- NADP+ + trans 4 hydroxy l proline c5h9no3 <=> 2 H+ + NADPH + l 1 pyrroline 3 hydroxy 5 carboxylate c5h6no3 in the cytosol. trans-4-Hydroxy-L-proline:NADP+ 5-oxidoreductase Arginine and proline metabolism EC:1.5.1.2, encoded by 100751666 or 100767919.
- 4-aminobutanoate + atp c10h12n5o13p3 + l-histidine => amp c10h12n5o7p + H+ + homocarnosine + diphosphate in the cytosol. homocarnosine-carnosine synthetase (EC 6.3.2.11), encoded by 100765077.
- beta-casomorphin + h2o <=> beta-casomorphin (1-6) + l-isoleucine in the cytosol. RE0936, encoded by 100772552.
- neocasomorphin + h2o <=> neocasomorphin (1-5) + l-isoleucine in the cytosol. RE0937, encoded by 100772552.
- kinetensin; ile-ala-arg-arg-his-pro-tyr-phe-leu + 2 h2o <=> kinetensin 1-7 + l-leucine + l-phenylalanine in the cytosol. RE2269, no gene assigned.
- kinetensin; ile-ala-arg-arg-his-pro-tyr-phe-leu + h2o <=> kinetensin 1-8 + l-leucine in the cytosol. RE2270, no gene assigned.
- neuromedin n + h2o <=> neuromedin n (1-4) + l-leucine in the cytosol. RE2273, no gene assigned.
- o2 + l-phenylalanine + tetrahydrobiopterin => h2o + l-tyrosine + 6,7-dihydrobiopterin in the cytosol. L-Phenylalanine,tetrahydrobiopterin:oxygen oxidoreductase (4-hydroxylating) Phenylalanine, tyrosine and tryptophan biosynthesis EC:1.14.16.1, encoded by 100774376.
- l-tyrosine <=> ammonium + 4-Coumarate in the cytosol. GapFill-R00737, no gene assigned.
- apelin-13 + h2o <=> apelin (1-12) + l-phenylalanine in the cytosol. RE0938, encoded by 100772552.
- NAD+ + l-threonine => l-2-amino-3-oxobutanoic acid + H+ + NADH in the cytosol. THR3D, no gene assigned.
- h2o + selenocystathionine <=> ammonium + pyruvate + selenohomocysteine in the cytosol. GapFill-R04941, no gene assigned.
- n-acetylneuraminate + d-galactosyl-n-acylsphingosine <=> h2o + gm4-pool in the cytosol. GapFill-R04018, encoded by 100689090 or 100689301 or 100689373 or 100774175.
- decanoyl-coa (n-c10:0coa) + h2o => CoA + decanoate (n-c10:0) + H+ in the peroxisome. peroxisomal acyl-CoA thioesterase (C10:0), encoded by 100769525 or 100773433.
- h2o + palmitoyl-coa (n-c16:0coa) => CoA + H+ + hexadecanoate (n-c16:0) in the cytosol. acyl-CoA thioesterase (C16:0), encoded by 100755154 or 100752371 or 100758652 or 100752768 or 100769809.
- h2o + hexadec-2-enoyl-CoA => CoA + H+ + hexadecenoate (n-c16:1) in the mitochondrion. mitochondrial acyl-CoA thioesterase (C16:1), encoded by 100755154 or 100761882 or 100758652 or 100769809 or 100769525 or 100752371.
- h2o + 9-octadecenoyl-coa; cis-9-octadecenoyl-coa => CoA + H+ + octadecenoate (n-c18:1) in the cytosol. acyl-coenzyme A thioesterase (n-C18:1CoA), encoded by 100755154 or 100752371 or 100758652 or 100752768 or 100769809.
- h2o + trans-octadec-2-enoyl-coa => CoA + elaidic acid + H+ in the cytosol. acyl-CoA thioesterase (C18:12), encoded by 100755154 or 100752371 or 100758652 or 100752768 or 100769809.
- h2o + 9-octadecenoyl-coa; cis-9-octadecenoyl-coa => CoA + H+ + octadecenoate (n-c18:1); cis-9-octadecenoate in the mitochondrion. mitochondrial acyl-CoA thioesterase (C18:1), encoded by 100755154 or 100752371 or 100758652 or 100769809 or 100769525.
- cervonyl coenzyme a + h2o => CoA + cervonic acid, c22:6 n-3 + H+ in the mitochondrion. acyl-coenzyme A thioesterase (n-C22:6CoA), encoded by 100755154 or 100752371 or 100758652 or 100752768 or 100769809.
- pristanoyl-coa; 2,6,10,14-tetramethylpentadecanoyl-coa <=> (2s)-pristanoyl coenzyme a in the peroxisome. alpha-Methylacyl-CoA racemase (pristanoyl-CoA), encoded by 100758278.
- 2-trans-7-cis-decadienoyl-coa <=> (3z,7z)-decadienoyl-coa in the mitochondrion. Dodecenoyl-CoA isomerase (n-3,C10:2), encoded by 100763456 or 100774222.
- 2-trans-7-cis-decadienoyl-coa <=> (3z,7z)-decadienoyl-coa in the peroxisome. Dodecenoyl-CoA isomerase (n-3,C10:2), encoded by 100763456 or 100754698.
- (2-trans,6-cis)-dodeca-2,6-dienoyl-CoA <=> cis,cis-3,6-dodecadienoyl coenzyme a in the mitochondrion. Dodecenoyl-CoA isomerase (n-6,C14:2), encoded by 100763456 or 100774222.
- (3Z,7Z,10Z,13Z)-hexadecatetraenoyl-CoA <=> (2Z,7Z,10Z,13Z)-hexadecatetraenoyl-CoA in the peroxisome. Dodecenoyl-CoA isomerase (n-3,C16:4), encoded by 100763456 or 100754698.
- (2Z,7Z,10Z,13Z)-hexadecatetraenoyl-CoA + h2o <=> (S)-3-hydroxy-(7Z,10Z,13Z)-hexadecatrienoyl-CoA in the peroxisome. 3-hydroxyacyl-CoA dehydratase (n-3,C16:3), encoded by 103161104 or 100754698.
- (S)-3-hydroxy-(7Z,10Z,13Z)-hexadecatrienoyl-CoA + NAD+ => 3-oxo-(7Z,10Z,13Z)-hexadecatrienoyl-CoA + H+ + NADH in the peroxisome. 3-hydroxyacyl-CoA dehydrogenase (n-3,C16:3), encoded by 103161104 or 100754698.
- 3-oxo-(7Z,10Z,13Z)-hexadecatrienoyl-CoA + CoA => acetyl-coa + cis,cis,cis-5,8,11-tetradecatrienoyl-coa in the peroxisome. acetyl-CoA C-acyltransferase (n-3,C16:3), encoded by 100754813 or 100753943.
- cis,cis,cis-5,8,11-tetradecatrienoyl-coa + o2 => (2Z,5Z,8Z,11Z)-tetradecatetraenoyl-CoA + hydrogen peroxide in the peroxisome. acyl-CoA oxidase (n-3,C14:3), encoded by 100689199.
- (2Z,5Z,8Z,11Z)-tetradecatetraenoyl-CoA + h2o <=> (S)-3-hydroxy-(5Z,8Z,11Z)-tetradecatrienoyl-CoA in the peroxisome. 3-hydroxyacyl-CoA dehydratase (n-3,C14:3), encoded by 103161104 or 100754698.
- (S)-3-hydroxy-(5Z,8Z,11Z)-tetradecatrienoyl-CoA + NAD+ => 3-oxo-(5Z,8Z,11Z)-tetradecatrienoyl-CoA + H+ + NADH in the peroxisome. 3-hydroxyacyl-CoA dehydrogenase (n-3,C14:3), encoded by 103161104 or 100754698.
- 3-oxo-(5Z,8Z,11Z)-tetradecatrienoyl-CoA + CoA => acetyl-coa + cis,cis,cis-3,6,9-dodecatrienoyl-coa in the peroxisome. acetyl-CoA C-acyltransferase (n-3,C14:3), encoded by 100754813 or 100753943.
- cis,cis,cis-3,6,9-dodecatrienoyl-coa <=> (2e,6z,9z)-dodecatrienoyl-coa in the peroxisome. Dodecenoyl-CoA isomerase (n-3,C12:3), encoded by 100763456 or 100754698.
- (2e,6z,9z)-dodecatrienoyl-coa + h2o <=> (S)-3-hydroxy-(6Z,9Z)-dodecadienoyl-CoA in the peroxisome. 3-hydroxyacyl-CoA dehydratase (n-3,C12:3), encoded by 103161104 or 100754698.
- (S)-3-hydroxy-(6Z,9Z)-dodecadienoyl-CoA + NAD+ => (S)-3-hydroxy-(6Z,9Z)-dodecadienoyl-CoA + H+ + NADH in the peroxisome. 3-hydroxyacyl-CoA dehydrogenase (n-3,C12:3), encoded by 103161104 or 100754698.
- (S)-3-hydroxy-(6Z,9Z)-dodecadienoyl-CoA + CoA => acetyl-coa + (4z,7z)-decadienoyl-coa in the peroxisome. acetyl-CoA C-acyltransferase (n-3,C12:3), encoded by 100754813 or 100753943.
- CoA + 4,8 dimethylnonanoyl carnitine => l-carnitine + 4,8 dimethylnonanoyl-coa in the mitochondrion. carnitine fatty-acyl transferase (4,8 dimethylnonanoyl carnitine), encoded by 100766757.
- 4,8 dimethylnonanoyl-coa <=> 4(s),8-dimethyl-nonanoyl-coa in the mitochondrion. alpha-Methylacyl-CoA racemase (dimethyl-nonanoyl-CoA), encoded by 100758278.
- 4(s),8-dimethyl-nonanoyl-coa + FAD => FADH2 + 4(r),8-dimethyl-trans-2-nonenoyl coenzyme a in the mitochondrion. acyl-CoA dehydrogenase (dimethyl-nonanoyl-CoA), encoded by 100759026 or 100767527 or 100770943.
- h2o + 4(r),8-dimethyl-trans-2-nonenoyl coenzyme a <=> 3(s)-hydroxy-4(r),8-dimethyl-nonanoyl-coa in the mitochondrion. 3-hydroxyacyl-CoA dehydratase (dimethyl-nonanoyl-CoA), encoded by 100757947.
- 3(s)-hydroxy-4(r),8-dimethyl-nonanoyl-coa + NAD+ => 3-oxo-4(r),8-dimethyl-nonanoyl-coa + H+ + NADH in the mitochondrion. 3-hydroxyacyl-CoA dehydrogenase (dimethyl-nonanoyl-CoA), encoded by 100757947.
- 3-oxo-4(r),8-dimethyl-nonanoyl-coa + CoA => acetyl-coa + 2,6 dimethylheptanoyl-coa in the mitochondrion. acetyl-CoA C-acyltransferase (dimethyl-nonanoyl-CoA), encoded by 100765829 or 100758239.
- 2,6 dimethylheptanoyl-coa <=> 2(s),6-dimethyl-heptanoyl-coa in the mitochondrion. alpha-Methylacyl-CoA racemase (dimethyl-heptanoyl-CoA), encoded by 100758278.
- 2(s),6-dimethyl-heptanoyl-coa + FAD => FADH2 + 2,6-dimethyl-trans-2-heptenoyl coenzyme a in the mitochondrion. acyl-CoA dehydrogenase (dimethyl-heptanoyl-CoA), encoded by 100759026 or 100767527 or 100770943.
- h2o + 2,6-dimethyl-trans-2-heptenoyl coenzyme a <=> 3(s)-hydroxy-2(s),6-dimethyl-heptanoyl-coa in the mitochondrion. 3-hydroxyacyl-CoA dehydratase (dimethyl-heptanoyl-CoA), encoded by 100757947.
- 3(s)-hydroxy-2(s),6-dimethyl-heptanoyl-coa + NAD+ => 3-oxo-(2s)-methylisocapryloyl-coa + H+ + NADH in the mitochondrion. 3-hydroxyacyl-CoA dehydrogenase (dimethyl-heptanoyl-CoA), encoded by 100757947.
- 3-oxo-(2s)-methylisocapryloyl-coa + CoA => 4-methyl-pentanoyl-coa + propanoyl-coa in the mitochondrion. acetyl-CoA C-acyltransferase (dimethyl-heptanoyl-CoA), encoded by 100757558 or 100765198.
- FAD + 4-methyl-pentanoyl-coa => FADH2 + 4-methyl-trans-2-pentenoyl coenzyme a in the mitochondrion. acyl-CoA dehydrogenase (methyl-pentanoyl-CoA), encoded by 100759026 or 100767527 or 100770943.
- h2o + 4-methyl-trans-2-pentenoyl coenzyme a <=> 3(s)-hydroxy-4-methyl-pentanoyl-coa in the mitochondrion. 3-hydroxyacyl-CoA dehydratase (methyl-pentanoyl-CoA), encoded by 100757947.
- 3(s)-hydroxy-4-methyl-pentanoyl-coa + NAD+ => 3-oxo-4-methyl-pentanoyl-coa + H+ + NADH in the mitochondrion. 3-hydroxyacyl-CoA dehydrogenase (methyl-pentanoyl-CoA), encoded by 100757947.
- 3-oxo-4-methyl-pentanoyl-coa + CoA => acetyl-coa + isobutyryl-coa in the mitochondrion. acetyl-CoA C-acyltransferase (methyl-pentanoyl-CoA), encoded by 100765829 or 100758239.
- 4,8 dimethylnonanoyl-coa + FAD <=> 4(r),8-dimethyl-trans-2-nonenoyl coenzyme a + FADH2 in the mitochondrion. Medium-Chain Acyl Coenzyme A Dehydrogenase, encoded by 100763159 or 100759026 or 100766828 or 100763073.
- decanoyl-acp + h2o => acyl carrier protein + decanoate (n-c10:0) + H+ in the cytosol. fatty-acyl-ACP hydrolase (n-C10:0), encoded by 100755723.
- atp c10h12n5o13p3 + CoA + decanoate (n-c10:0) => amp c10h12n5o7p + decanoyl-coa (n-c10:0coa) + diphosphate in the cytosol. fatty-acid--CoA ligase (n-C10:0), encoded by 100751492 or 100752583.
- decanoyl-coa (n-c10:0coa) + h2o => CoA + decanoate (n-c10:0) + H+ in the cytosol. acyl-CoA thioesterase (C10:0), encoded by 100755154 or 100758652 or 100769809.
- h2o + myristoyl-acp (n-c14:0acp) => acyl carrier protein + H+ + tetradecanoate (n-c14:0) in the cytosol. fatty-acyl-ACP hydrolase, encoded by 100689207 or 100755723.
- butyryl-acp (n-c4:0acp) + h2o => acyl carrier protein + butyrate (n-c4:0) + H+ in the cytosol. fatty-acyl-ACP hydrolase, encoded by 100755723.
- h2o + octanoyl-acp => acyl carrier protein + H+ + octanoate (n-c8:0) in the cytosol. fatty-acyl-ACP hydrolase (n-C8:0), encoded by 100755723.
- atp c10h12n5o13p3 + CoA + octanoate (n-c8:0) => amp c10h12n5o7p + octenoyl coenzyme a + diphosphate in the cytosol. fatty-acid--CoA ligase (octanoate), encoded by 100767739 or 100767354 or 100751305 or 100768417.
- h2o + octenoyl coenzyme a => CoA + H+ + octanoate (n-c8:0) in the cytosol. acyl-CoA thioesterase (C8:0), encoded by 100755154 or 100758652.
- atp c10h12n5o13p3 + CoA + trans-vaccenate => amp c10h12n5o7p + cis-vaccenoyl CoA + diphosphate in the peroxisome. fatty-acid--CoA ligase (n-C18:12), encoded by 100751492 or 100752583 or 100760496 or 100773264 or 100762894 or 100754767 or 100773126 or 100773414.
- o2 + cis-vaccenoyl CoA => (2E,9Z)-octadecadienoyl-CoA(4-) + hydrogen peroxide in the peroxisome. Acyl Coenzyme A Oxidase, encoded by 100767060 or 100689199.
- arachidate + atp c10h12n5o13p3 + CoA => amp c10h12n5o7p + arachidyl coenzyme a + diphosphate in the peroxisome. fatty-acid--CoA ligase (n-C20:0), encoded by 100751492 or 100752583 or 100760496 or 100773264 or 100762894 or 100773126 or 100773414.
- atp c10h12n5o13p3 + CoA + 5,8,11,14,17-eicosapentenoic acid => amp c10h12n5o7p + diphosphate + timnodonyl coenzyme a in the peroxisome. fatty-acid--CoA ligase (n-C20:5), encoded by 100751492 or 100752583 or 100760496 or 100762894 or 100754767 or 100773126 or 100773414.
- atp c10h12n5o13p3 + CoA + behenate, docosanoate => amp c10h12n5o7p + docosanoyl coenzyme a + diphosphate in the peroxisome. fatty-acid--CoA ligase (n-C22:0), encoded by 100751492 or 100752583 or 100754190 or 100754190 or 100760496 or 100762894 or 100772169 or 100773126 or 100773264 or 100773414.
- adrenic acid; 7z,10z,13z,16z-docosatetraenoic acid + atp c10h12n5o13p3 + CoA => adrenyl coenzyme a + amp c10h12n5o7p + diphosphate in the peroxisome. fatty-acid--CoA ligase (n-C22:4), encoded by 100751492 or 100752583 or 100754190 or 100754190 or 100760496 or 100762894 or 100772169 or 100773126 or 100773264 or 100773414.
- atp c10h12n5o13p3 + CoA + cervonic acid, c22:6 n-3 => amp c10h12n5o7p + cervonyl coenzyme a + diphosphate in the peroxisome. fatty-acid--CoA ligase (n-C22:6), encoded by 100752583 or 100751492.
- atp c10h12n5o13p3 + CoA + lignocerate; tetracosanoic acid => amp c10h12n5o7p + Lignoceroyl coenzyme A + diphosphate in the peroxisome. fatty-acid--CoA ligase (n-C24:0), encoded by 100764604 or 100774950 or 100773126 or 100773414 or 100754190 or 100752129 or 100765865 or 100765567 or 100774029.
- H+ + malonyl-coa + stearidonyl coenzyme a => 3-oxo-eicosa-8,11,14,17-all-cis-tetraenoyl-coa + co2 + CoA in the endoplasmic reticulum. fatty-acyl-CoA elongase (n-C20:4CoA), encoded by 100753555.
- 3-oxo-eicosa-8,11,14,17-all-cis-tetraenoyl-coa + H+ + NADPH <=> 3(s)-hydroxy-all-cis-8,11,14,17-eicosatetraenoyl-coa + NADP+ in the endoplasmic reticulum. Hydroxysteroid 17-Beta Dehydrogenase 2 (n-C20:4CoA), encoded by 100751291.
- 3(s)-hydroxy-all-cis-8,11,14,17-eicosatetraenoyl-coa <=> h2o + eicosa-2e,8z,11z,14z,17z-pentaenoyl-coa in the endoplasmic reticulum. Hydroxy-Acyl-CoA Dehydrogenase (n-C20:4CoA), encoded by 100752449 or 100765668 or 100772448 or 100774830.
- eicosa-2e,8z,11z,14z,17z-pentaenoyl-coa + H+ + NADPH <=> eicosatetranoyl coenzyme a + NADP+ in the endoplasmic reticulum. RE3106R, encoded by 100761652.
- eicosatetranoyl coenzyme a + 2 ferrocytochrome b5 + 2 H+ + o2 => 2 ferricytochrome b5 + 2 h2o + timnodonyl coenzyme a in the endoplasmic reticulum. fatty acyl-CoA desaturase (n-C20:4CoA -> n-C20:5CoA), encoded by 100773095.
- 2 ferricytochrome b5 + NADH => 2 ferrocytochrome b5 + H+ + NAD+ in the endoplasmic reticulum. NADH:ferricytochrome-b5 oxidoreductase, encoded by 100773531 or 100752211 or 100765093.
- 2 ferrocytochrome b5 + 2 H+ + o2 + palmitoyl-coa (n-c16:0coa) => 2 ferricytochrome b5 + 2 h2o + hexadec-2-enoyl-CoA in the endoplasmic reticulum. palmitoyl-CoA desaturase (n-C16:0CoA -> n-C16:1CoA), encoded by 100768175.
- 2 ferricytochrome b5 + NADPH => 2 ferrocytochrome b5 + H+ + NADP+ in the endoplasmic reticulum. NADPH:ferricytochrome-b5 oxidoreductase, encoded by 100760537.
- 2 ferrocytochrome b5 + 2 H+ + o2 + stearoyl-coa (n-c18:0coa) => 2 ferricytochrome b5 + 2 h2o + 9-octadecenoyl-coa; cis-9-octadecenoyl-coa in the endoplasmic reticulum. stearoyl-CoA desaturase (n-C18:0CoA -> n-C18:1CoA), encoded by 100768175 or 100772984.
- H+ + malonyl-coa + 9-octadecenoyl-coa; cis-9-octadecenoyl-coa => (11Z)-3-oxoicosa-11-enoyl-CoA + co2 + CoA in the endoplasmic reticulum. fatty-acyl-CoA elongase (n-C20:1CoA), encoded by 100753555 or 100763438.
- chsterol c + 9-octadecenoyl-coa; cis-9-octadecenoyl-coa => CoA + cholesterol-ester-ol in the endoplasmic reticulum. EC:2.3.1.26, encoded by 100689317 or 100752385.
- h2o + cholesterol-ester-ol => H+ + chsterol c + octadecenoate (n-c18:1) in the endoplasmic reticulum. EC:3.1.1.13, encoded by 100689317 or 100752385 or 100759060 or 100771549.
- chsterol c + palmitoyl-coa (n-c16:0coa) => CoA + cholesterol-ester-palm in the endoplasmic reticulum. EC:2.3.1.26, encoded by 100689317 or 100752385.
- h2o + cholesterol-ester-palm => H+ + chsterol c + hexadecanoate (n-c16:0) in the endoplasmic reticulum. EC:3.1.1.13, encoded by 100759060 or 100771549.
- chsterol c + trans-hexadec-2-enoyl-coa => CoA + cholesterol-ester-palmn in the endoplasmic reticulum. EC:2.3.1.26, encoded by 100689317 or 100752385.
- h2o + cholesterol-ester-palmn => H+ + chsterol c + hexadecenoate (n-c16:1) in the endoplasmic reticulum. EC:3.1.1.13, encoded by 100759060 or 100771549 or 100689317 or 100752385.
- chsterol c + stearoyl-coa (n-c18:0coa) => cholest-5-en-3beta-yl octadecanoate + CoA in the endoplasmic reticulum. Sterol O-Acyltransferase, encoded by 100689317 or 100752385.
- cholest-5-en-3beta-yl octadecanoate + h2o => chsterol c + H+ + octadecanoate (n-c18:0) in the endoplasmic reticulum. Sterol Esterase, encoded by 100759060 or 100771549.
- chsterol c + octadecenoyl-coa (n-c18:1coa) => cholesterol-ester-ol + CoA in the endoplasmic reticulum. EC:2.3.1.26, encoded by 100689317 or 100752385.
- chsterol c + linoleic coenzyme a => CoA + Cholesteryl linoleate in the endoplasmic reticulum. EC:2.3.1.26, encoded by 100689317 or 100752385.
- h2o + Cholesteryl linoleate => H+ + chsterol c + Linoleic Acid in the endoplasmic reticulum. EC:3.1.1.13, encoded by 100689317 or 100752385 or 100759060 or 100771549.
- chsterol c + gamma-linolenoyl-coa => CoA + cholesterol-ester-ala in the endoplasmic reticulum. EC:2.3.1.26, encoded by 100689317 or 100752385.
- h2o + cholesterol-ester-ala => H+ + chsterol c + alpha-linolenic acid, c18:3, n-3 in the endoplasmic reticulum. EC:3.1.1.13, encoded by 100689317 or 100752385 or 100759060 or 100771549.
- chsterol c + gamma-linolenoyl-coa => CoA + cholesterol-ester-gla in the endoplasmic reticulum. EC:2.3.1.26, encoded by 100689317 or 100752385.
- h2o + cholesterol-ester-gla => H+ + chsterol c + gamma-linolenic acid in the endoplasmic reticulum. EC:3.1.1.13, encoded by 100689317 or 100752385 or 100759060 or 100771549.
- chsterol c + c20:4-coa => CoA + cholesteryl arachidonate, cholesterol-ester (20:4, delta 5,8,11,14) in the endoplasmic reticulum. EC:2.3.1.26, encoded by 100689317 or 100752385.
- h2o + cholesteryl arachidonate, cholesterol-ester (20:4, delta 5,8,11,14) => H+ + arachidonic acid + chsterol c in the endoplasmic reticulum. EC:3.1.1.13, encoded by 100689317 or 100752385 or 100759060 or 100771549.
- CoA + atp c10h12n5o13p3 + octadecenoate (n-c18:1) => diphosphate + amp c10h12n5o7p + 9-octadecenoyl-coa; cis-9-octadecenoyl-coa in the endoplasmic reticulum. EC:6.2.1.3, encoded by 100773414 or 100774029 or 100752129 or 100765865 or 100751492 or 100754190 or 100752583.
- dihomo-gamma-linolenyl coenzyme a + 2 ferrocytochrome b5 + 2 H+ + o2 => c20:4-coa + 2 ferricytochrome b5 + 2 h2o in the endoplasmic reticulum. fatty acyl-CoA desaturase (n-C20:3CoA -> n-C20:4CoA), encoded by 100773095.
- c20:4-coa + H+ + malonyl-coa => 3-oxo-cis-15-tetracosaenoyl-coa + co2 + CoA in the endoplasmic reticulum. fatty-acyl-CoA elongase (n-C22:4CoA), encoded by 100753555 or 100764278.
- c20:4-coa + H+ + malonyl-coa => (7Z,10Z,13Z,16Z)-3-oxodocosatetraenoyl-CoA(4-) + co2 + CoA in the endoplasmic reticulum. RE3151R, encoded by 100767465 or 100764278 or 100774317 or 100774858 or 100753555 or 100763438 or 100754940.
- (7Z,10Z,13Z,16Z)-3-oxodocosatetraenoyl-CoA(4-) + H+ + NADPH <=> 3(s)-hydroxy-docosa-7,10,13,16-all-cis-tetraenoyl-coa + NADP+ in the endoplasmic reticulum. RE3152R, encoded by 100761652.
- 3(s)-hydroxy-docosa-7,10,13,16-all-cis-tetraenoyl-coa <=> 2e,7z,10z,13z,16z-docosapentaenoyl-coa + h2o in the endoplasmic reticulum. RE3153R, encoded by 100754698.
- 3(s)-hydroxy-cis-15-tetracosaenoyl-coa <=> h2o + 2e,7z,10z,13z,16z-docosapentaenoyl-coa in the endoplasmic reticulum. Hydroxy-Acyl-CoA Dehydrogenase (n-C22:4CoA), encoded by 100752449 or 100765668 or 100772448 or 100774830.
- H+ + NADPH + 2e,7z,10z,13z,16z-docosapentaenoyl-coa <=> adrenyl coenzyme a + NADP+ in the endoplasmic reticulum. Trans-2,3-Enoyl-CoA Reductase (n-C22:4CoA), encoded by 100761652 or 100767329.
- adrenyl coenzyme a + H+ + malonyl-coa => 3-oxo-tetracosa-9,12,15,18-all-cis-tetraenoyl-coa + co2 + CoA in the endoplasmic reticulum. fatty-acyl-CoA elongase (n-C24:4CoA), encoded by 100767465 or 100754940 or 100753555 or 100774858 or 100774317 or 100764278 or 100763438.
- 2 ferrocytochrome b5 + 2 H+ + o2 + tetracosatetraenoyl coenzyme a => 2 ferricytochrome b5 + 2 h2o + tetracosapentaenoyl coenzyme a, n-6 in the endoplasmic reticulum. fatty acyl-CoA desaturase (n-C24:4CoA -> n-C24:5CoA), encoded by 100757464 or 100757171.
- 2 ferrocytochrome b5 + 2 H+ + o2 + tetracosapentaenoyl coenzyme a, n-3 => 2 ferricytochrome b5 + 2 h2o + tetracosahexaenoyl coenzyme a in the endoplasmic reticulum. fatty acyl-CoA desaturase (n-C24:5CoA -> n-C24:6CoA), encoded by 100757464 or 100757171.
- H+ + malonyl-coa + timnodonyl coenzyme a => 3-oxo-docosa-7,10,13,16,19-all-cis-pentaenoyl-coa + co2 + CoA in the endoplasmic reticulum. fatty-acyl-CoA elongase (n-C22:5CoA), encoded by 100753555 or 100764278.
- 3-oxo-docosa-7,10,13,16,19-all-cis-pentaenoyl-coa + H+ + NADPH <=> 3(s)-hydroxy-docosa-7,10,13,16,19-all-cis-pentaenoyl-coa + NADP+ in the endoplasmic reticulum. Hydroxysteroid 17-Beta Dehydrogenase 2 (n-C22:5CoA), encoded by 100751291.
- 3(s)-hydroxy-docosa-7,10,13,16,19-all-cis-pentaenoyl-coa <=> h2o + 2-trans-7,10,13,16,19-all-cis-docosahexaenoyl-coa in the endoplasmic reticulum. Hydroxy-Acyl-CoA Dehydrogenase (n-C22:5CoA), encoded by 100752449 or 100765668 or 100772448 or 100774830.
- 2-trans-7,10,13,16,19-all-cis-docosahexaenoyl-coa + H+ + NADPH <=> clupanodonyl coa + NADP+ in the endoplasmic reticulum. RE3119R, encoded by 100761652.
- clupanodonyl coa + H+ + malonyl-coa => 3-oxo-(9z,12z,15z,18z,21z)-tetracosapentaenoyl-coa + co2 + CoA in the endoplasmic reticulum. fatty-acyl-CoA elongase (n-C24:5CoA), encoded by 100764278.
- 3-oxo-(9z,12z,15z,18z,21z)-tetracosapentaenoyl-coa + H+ + NADPH <=> 3r-hydroxy-(9z,12z,15z,18z,21z)-tetracosapentaenoyl-coa + NADP+ in the endoplasmic reticulum. Hydroxysteroid 17-Beta Dehydrogenase 2 (n-C24:5CoA), encoded by 100751291.
- 3r-hydroxy-(9z,12z,15z,18z,21z)-tetracosapentaenoyl-coa <=> h2o + (2e,9z,12z,15z,18z,21z)-tetracosahexaenoyl-coa in the endoplasmic reticulum. Hydroxy-Acyl-CoA Dehydrogenase (n-C24:5CoA), encoded by 100752449 or 100765668 or 100772448 or 100774830.
- H+ + NADPH + (2e,9z,12z,15z,18z,21z)-tetracosahexaenoyl-coa <=> NADP+ + tetracosapentaenoyl coenzyme a, n-3 in the endoplasmic reticulum. Trans-2,3-Enoyl-CoA Reductase (n-C24:5CoA), encoded by 100761652 or 100767329.
- eicosatetranoyl coenzyme a + H+ + malonyl-coa => 3-oxo-docosa-10,13,16,19-all-cis-tetraenoyl coenzyme a + co2 + CoA in the endoplasmic reticulum. RE3170R, encoded by 100767465 or 100764278 or 100774317 or 100774858 or 100753555 or 100763438 or 100754940.
- 3-oxo-docosa-10,13,16,19-all-cis-tetraenoyl coenzyme a + H+ + NADPH <=> 3(s)-hydroxy-docosa-10,13,16,19-all-cis-tetraenoyl coenzyme a + NADP+ in the endoplasmic reticulum. RE3171R, encoded by 100761652.
- 3(s)-hydroxy-docosa-10,13,16,19-all-cis-tetraenoyl coenzyme a <=> trans,cis,cis,cis,cis-2,10,13,16,19-docosapentaenoyl coenzyme a + h2o in the endoplasmic reticulum. RE3172R, encoded by 100754698.
- trans,cis,cis,cis,cis-2,10,13,16,19-docosapentaenoyl coenzyme a + H+ + NADPH <=> 10z,13z,16z,19z-docosatetraenoyl coenzyme a + NADP+ in the endoplasmic reticulum. RE3169R, encoded by 100761652.
- 10z,13z,16z,19z-docosatetraenoyl coenzyme a + H+ + malonyl-coa => 3-oxo-tetracosa-12,15,18,21-all-cis-tetraenoyl-coa + co2 + CoA in the endoplasmic reticulum. RE3174R, encoded by 100767465 or 100764278 or 100774317 or 100774858 or 100753555 or 100763438 or 100754940.
- 3-oxo-tetracosa-12,15,18,21-all-cis-tetraenoyl-coa + H+ + NADPH <=> 3(s)-hydroxy-tetracosa-12,15,18,21-all-cis-tetraenoyl-coa + NADP+ in the endoplasmic reticulum. RE3175R, encoded by 100761652.
- Docosenoyl-CoA + H+ + malonyl-coa => 3-oxo-docosa-7,10,13,16-all-cis-tetraenoyl-coa + co2 + CoA in the endoplasmic reticulum. fatty-acyl-CoA elongase (n-C24:1CoA), encoded by 100767465.
- 3-oxo-docosa-7,10,13,16-all-cis-tetraenoyl-coa + H+ + NADPH <=> (3R,15Z)-3-hydroxytetracosenoyl-CoA(4-) + NADP+ in the endoplasmic reticulum. Hydroxysteroid 17-Beta Dehydrogenase 2 (n-C24:1CoA), encoded by 100751291.
- (3R,15Z)-3-hydroxytetracosenoyl-CoA(4-) <=> h2o + trans,cis-2,15-tetracosadienoyl-coa in the endoplasmic reticulum. Hydroxy-Acyl-CoA Dehydrogenase (n-C24:1CoA), encoded by 100752449 or 100765668 or 100772448 or 100774830.
- 3-hydroxyoctadecanoyl-coa(4-) <=> h2o + trans-octadec-2-enoyl-coa in the endoplasmic reticulum. Hydroxy-Acyl-CoA Dehydrogenase (n-C18:0CoA), encoded by 100765668 or 100772448.
- H+ + NADPH + trans-octadec-2-enoyl-coa <=> NADP+ + stearoyl-coa (n-c18:0coa) in the endoplasmic reticulum. Trans-2,3-Enoyl-CoA Reductase (n-C18:0CoA), encoded by 100761652 or 100767329.
- H+ + malonyl-coa + stearoyl-coa (n-c18:0coa) => 3-oxoicosanoyl-coa + co2 + CoA in the endoplasmic reticulum. fatty-acyl-CoA elongase (n-C20:0CoA), encoded by 100754940 or 100774317.
- 3-oxoicosanoyl-coa + H+ + NADPH <=> 3-hydroxyeicosanoyl-coa (4-) + NADP+ in the endoplasmic reticulum. Hydroxysteroid 17-Beta Dehydrogenase 2 (n-C20:0CoA), encoded by 100751291.
- 3-hydroxyeicosanoyl-coa (4-) <=> h2o + trans-2-icosenoyl-CoA(4-) in the endoplasmic reticulum. Hydroxy-Acyl-CoA Dehydrogenase (n-C20:0CoA), encoded by 100752449 or 100765668 or 100772448 or 100774830.
- 12(S)-HPETE <=> (5z,9e,14z)-(8xi,11r,12s)-11,12-epoxy-8-hydroxyicosa-5,9,14-trienoate in the endoplasmic reticulum. Glutathione Peroxidase, encoded by 100756109 or 100754867 or 100775000 or 100765235 or 100751356 or 100766519 or 100764638 or 100766810 or 100771188.
- h2o + hexacosanoyl coa n c260coa c47h82n7o17p3s => CoA + H+ + Hexacosanoic acid in the cytosol. Palmitoyl Coenzyme A Hydrolase, encoded by 100753222 or 100753824 or 100755154 or 100756252 or 100756541 or 100769525 or 100769809 or 100772859 or 100773433 or 118238884.
- H+ + o2 + NADPH + palmitoyl-coa (n-c16:0coa) <=> NADP+ + 2 h2o + hexadec-2-enoyl-CoA in the cytosol. BiGGRxn48, encoded by 100751184 or 100768175.
- h2o + hexadec-2-enoyl-CoA => CoA + H+ + hexadecenoate (n-c16:1) in the cytosol. acyl-CoA thioesterase (C16:1), encoded by 100755154 or 100752371 or 100758652 or 100773433.
- H+ + nadph(-4) + 2 o2 + 5,8,11,14,17-eicosapentenoic acid => pgh3 + h2o + nadp(-3) in the nucleus. Prostaglandin-Endoperoxide Synthase, encoded by 100751220 or 100770867 or 100770447.
- tridecanoylcarnitine + CoA <=> tridecanoyl coenzyme a + l-carnitine in the cytosol. Carnitine O-Palmitoyltransferase, encoded by 100762166 or 100767138 or 100770034.
- l-carnitine + tetracosahexaenoyl coenzyme a <=> 6z,9z,12z,15z,18z,21z-tetracosahexaenoylcarnitine + CoA in the cytosol. Carnitine O-Palmitoyltransferase, encoded by 100762166 or 100767138 or 100770034.
- cis-7-tetradecenoyl-CoA + l-carnitine <=> tetradecenoylcarnitine(7) + CoA in the cytosol. Carnitine O-Palmitoyltransferase, encoded by 100762166 or 100767138 or 100770034.
- CoA + Vaccenyl carnitine <=> l-carnitine + cis-vaccenoyl CoA in the cytosol. Carnitine O-Palmitoyltransferase, encoded by 100762166 or 100767138 or 100770034.
- all-cis-12,15,18,21-tetracosatetraenoyl-coa + l-carnitine <=> 12z,15z,18z,21z-tetracosatetraenoylcarnitine + CoA in the cytosol. Carnitine O-Palmitoyltransferase, encoded by 100762166 or 100767138 or 100770034.
- h2o + cis-vaccenoyl CoA => CoA + H+ + vaccenic acid in the cytosol. acyl-coenzyme A thioesterase (n-C18:1CoA), encoded by 100755154 or 100752371 or 100758652 or 100752768 or 100769809.
- 3-oxooctadecanoyl-coa(4-) + CoA => acetyl-coa + palmitoyl-coa (n-c16:0coa) in the mitochondrion. acetyl-CoA C-acyltransferase (n-C18:0), encoded by 100765829 or 100758239.
- FAD + palmitoyl-coa (n-c16:0coa) => FADH2 + trans-hexadec-2-enoyl-coa in the mitochondrion. Palmitoyl Coenzyme A:Oxygen 2-Oxidoreductase, encoded by 100763159 or 100759026 or 100767527 or 100770943.
- h2o + trans-hexadec-2-enoyl-coa <=> (s)-3-hydroxyhexadecanoyl-coa in the mitochondrion. 3-hydroxyacyl-CoA dehydratase (n-C16:0), encoded by 100757947.
- (s)-3-hydroxyhexadecanoyl-coa + NAD+ => 3-oxohexadecanoyl-coa + H+ + NADH in the mitochondrion. 3-hydroxyacyl-CoA dehydrogenase (n-C16:0), encoded by 100757689 or 100757947 or 100761491.
- CoA + 3-oxohexadecanoyl-coa => acetyl-coa + tetradecanoyl-coa (n-c14:0coa) in the mitochondrion. myristoyl-CoA:acetylCoA C-myristoyltransferase Fatty acid elongation in mitochondria / Fatty acid metabolism EC:2.3.1.16, encoded by 100758239 or 100757558.
- FAD + tetradecanoyl-coa (n-c14:0coa) => FADH2 + (2e)-tetradecenoyl coenzyme a in the mitochondrion. acyl-CoA dehydrogenase (n-C14:0), encoded by 100763159 or 100759026 or 100767527 or 100770943.
- h2o + (2e)-tetradecenoyl coenzyme a <=> (s)-3-hydroxytetradecanoyl-coa in the mitochondrion. 3-hydroxyacyl-CoA dehydratase (n-C14:0), encoded by 100757947 or 100754654 or 100754698.
- (s)-3-hydroxytetradecanoyl-coa + NAD+ => 3-oxotetradecanoyl-coa + H+ + NADH in the mitochondrion. 3-hydroxyacyl-CoA dehydrogenase (n-C14:0), encoded by 100757947 or 100754698 or 100761491 or 100757689 or 100758239.
- 3-oxotetradecanoyl-coa + CoA => acetyl-coa + dodecanoyl-coa (n-c12:0coa) in the mitochondrion. acetyl-CoA C-acyltransferase (n-C14:0), encoded by 100765829 or 100758239 or 100757558.
- dodecanoyl-coa (n-c12:0coa) + FAD => trans-dodec-2-enoyl-coa + FADH2 in the mitochondrion. acyl-CoA dehydrogenase (n-C12:0), encoded by 100763159 or 100759026 or 100767527.
- trans-dodec-2-enoyl-coa + h2o <=> (s)-3-hydroxydodecanoyl-coa in the mitochondrion. 3-hydroxyacyl-CoA dehydratase (n-C12:0), encoded by 100757947.